One subsystem of Automatically generated model for Zebrafish-Skin-dko - Zebrafish-Skin-dko (SimonLammmm/ad-pd-retinoid), a genome-scale metabolic model of an organism or community that the file does not name: 4 reactions.
The model file names no subsystems; reactions are grouped by the subsystem or pathway that their identifiers have in BiGG, VMH, KEGG or MetaCyc, so a group may be only a fragment of its pathway.

reaction | equation | compartment | EC | gene rule | PMID
Palmitate:CoA ligase (AMP-forming) [mitochondrial outer membrane] | ATP [cytoplasm] + Coenzyme A [cytoplasm] + Hexadecanoate (n-C16:0) [membrane] <=> Diphosphate [cytoplasm] + AMP [cytoplasm] + Palmitoyl-CoA (n-C16:0CoA) [membrane] | several | 6.2.1.3 | - | -
Palmitate:CoA ligase (AMP-forming) [plasma membrane] | ATP [cytoplasm] + Coenzyme A [cytoplasm] + Hexadecanoate (n-C16:0) [membrane] <=> Diphosphate [cytoplasm] + AMP [cytoplasm] + Palmitoyl-CoA (n-C16:0CoA) [membrane] | several | 6.2.1.3 | - | -
Palmitate:CoA ligase (AMP-forming) [endoplasmic reticulum membrane] | ATP [endoplasmic reticulum lumen] + Coenzyme A [endoplasmic reticulum lumen] + Hexadecanoate (n-C16:0) [membrane] <=> Diphosphate [endoplasmic reticulum lumen] + AMP [endoplasmic reticulum lumen] + Palmitoyl-CoA (n-C16:0CoA) [membrane] | several | 6.2.1.3 | - | -
Palmitate:CoA ligase (AMP-forming) [peroxisome] | ATP [peroxisomal matrix] + Coenzyme A [peroxisomal matrix] + Hexadecanoate (n-C16:0) [membrane] <=> Diphosphate [peroxisomal matrix] + AMP [peroxisomal matrix] + Palmitoyl-CoA (n-C16:0CoA) [membrane] | several | 6.2.1.3 | - | -

Subsystem: Fatty acid biosynthesis